One subsystem of EMBL GEMs Prevotella disiens JCM 6334 ATCC 29426, a genome-scale metabolic model of Prevotella disiens JCM 6334 ATCC 29426: 4 reactions and 3 genes.
The model file names no subsystems; reactions are grouped by the subsystem or pathway that their identifiers have in BiGG, VMH, KEGG or MetaCyc, so a group may be only a fragment of its pathway.

1. Agmatine deaminase, EC 3.5.3.12
   Agmatine + H2O => H+ + Ammonium + N-Carbamoylputrescine  (cytosol)
   Genes: DYI03_RS11540

2. N-carbamoylputrescine amidohydrolase
   2 H+ + 2 H2O + N-Carbamoylputrescine => Bicarbonate + Ammonium + Putrescine  (cytosol)
   Genes: DYI03_RS11535

3. GLYCL 2, EC 2.1.2.10
   CO2 + 5,10-Methylenetetrahydrofolate + Nicotinamide adenine dinucleotide - reduced + Ammonium => Glycine + Nicotinamide adenine dinucleotide + 5,6,7,8-Tetrahydrofolate  (cytosol)
   Genes: gcvT

4. Nitric oxide dioxygenase, EC 1.14.12.17
   Nicotinamide adenine dinucleotide phosphate - reduced + 2 Nitric oxide + 2 O2 => H+ + Nicotinamide adenine dinucleotide phosphate + 2 Nitrate  (cytosol)

Subsystem: Nitrogen metabolism